Heme and Siroheme Biosynthesis in Caulobacter vibrioides CB15
Subsystem of Caulobacter crescentus CB15 SEED model (ModelSEED/ProjectNotebooks), a genome-scale metabolic model of Caulobacter vibrioides CB15. It holds 12 reactions and 11 genes.

- 2 H+ + Siroheme <-> Sirohydrochlorin + Fe2+ in the cytosol. S-Adenosyl-L-methionine:uroporphyrin-III C-methyltransferase (EC 4.99.1.4), encoded by peg.24.
- NAD + Precorrin 2 <-> NADH + H+ + Sirohydrochlorin in the cytosol. S-Adenosyl-L-methionine:uroporphyrin-III C-methyltransferase (EC 1.3.1.76), encoded by peg.1114 or peg.24 or peg.615.
- Protoporphyrin + Fe2+ <-> Heme + 2 H+ in the cytosol. Protoporphyrin ferro-lyase (EC 4.99.1.1), encoded by peg.3736.
- 4 H+ + UroporphyrinogenI <-> 4 CO2 + CoproporphyrinogenI in the cytosol. Uroporphyrinogen I carboxy-lyase (EC 4.1.1.37), encoded by peg.3737.
- Glycine + H+ + Succinyl-CoA -> CoA + CO2 + 5-Aminolevulinate in the cytosol. Succinyl-CoA:glycine C-succinyl-transferase(decarboxylating) (EC 2.3.1.37), encoded by peg.1348.
- 2 5-Aminolevulinate -> 2 H2O + H+ + Porphobilinogen in the cytosol. 5-Aminolevulinate hydro-lyase(adding 5-aminolevulinate and (EC 4.2.1.24), encoded by peg.1340.
- H2O + 4 Porphobilinogen -> 4 NH3 + Hydroxymethylbilane in the cytosol. Porphobilinogen ammonia-lyase (polymerizing) (EC 2.5.1.61), encoded by peg.71.
- Hydroxymethylbilane <-> H2O + UroporphyrinogenIII in the cytosol. Hydroxymethylbilane hydro-lyase(cyclizing) (EC 4.2.1.75), encoded by peg.3881.
- 4 H+ + UroporphyrinogenIII <-> 4 CO2 + CoproporphyrinogenIII in the cytosol. Uroporphyrinogen-III carboxy-lyase (EC 4.1.1.37), encoded by peg.3737.
- O2 + 2 H+ + CoproporphyrinogenIII <-> 2 H2O + 2 CO2 + ProtoporphyrinogenIX in the cytosol. Coproporphyrinogen:oxygen oxidoreductase(decarboxylating) (EC 1.3.3.3), encoded by peg.505.
- 2 S-Adenosyl-L-methionine + CoproporphyrinogenIII <-> 2 CO2 + 2 L-Methionine + ProtoporphyrinogenIX + 2 5'-Deoxyadenosine in the cytosol. coproporphyrinogen-III:S-adenosyl-L-methionine (EC 1.3.99.22), encoded by peg.1404.
- 2 S-Adenosyl-L-methionine + UroporphyrinogenIII <-> 2 S-Adenosyl-homocysteine + 2 H+ + Precorrin 2 in the cytosol. S-Adenosyl-L-methionine:uroporphyrin-III C-methyltransferase (EC 2.1.1.107), encoded by peg.1114 or peg.615.

Genes: peg.1340, peg.24, peg.3881, peg.3737, peg.71, peg.505, peg.1348, peg.1114, peg.615, peg.3736, peg.1404